One subsystem of AGORA2 Escherichia coli DEC10D, a genome-scale metabolic model of Escherichia coli DEC10D, version 2.01: 20 reactions and 34 genes.

1. 3, 4-Dihydroxyphenylethyleneglycol:NAD+ Oxidoreductase, EC 1.1.1.1
   3,4-Dihydroxymandelaldehyde + H+ + NADH <=> 3,4-Dihydroxyphenylethyleneglycol + NAD+  (cytosol)
   Genes: BE96_RS01880 or BE96_RS08435 or BE96_RS26550 or WP_001345756.1 or BE96_RS22160 or BE96_RS09840 or WP_000737339.1

2. 3-Hydroxyphenylacetate,NADH:oxygen oxidoreductase (3-hydroxylating), EC 1.14.13.3
   3-Hydroxyphenylacetate + H+ + NADH + O2 => (3,4-dihydroxyphenyl)acetate + H2O + NAD+  (cytosol)
   Genes: BE96_RS27135

3. 3,4-dihydroxyphenylacetate 2,3-dioxygenase, EC 1.13.11.15
   (3,4-dihydroxyphenyl)acetate + O2 => 5-Carboxymethyl-2-hydroxymuconate semialdehyde + H+  (cytosol)
   Genes: (BE96_RS27165 or WP_000516990.1) or (BE96_RS27165 or WP_000516990.1)

4. 4 carboxy 2 hydroxymuconate 6 semialdehyde dehydrogenase, EC 1.1.1.312
   5-Carboxymethyl-2-hydroxymuconate semialdehyde + H2O + NAD+ => 5-Carboxymethyl-2-hydroxymuconate + 2 H+ + NADH  (cytosol)
   Genes: WP_000757512.1 or BE96_RS27170

5. 5 carboxymethyl 2 hydroxymuconate delta isomerase, EC 5.3.3.10
   5-Carboxymethyl-2-hydroxymuconate <=> 5-Carboxy-2-oxohept-3-enedioate  (cytosol)
   Genes: BE96_RS27160

6. 5 carboxy 2 oxohept 3 enedioate decarboxylation, EC 4.1.1.68
   5-Carboxy-2-oxohept-3-enedioate + H+ => 2-Hydroxyhepta-2-4-dienedioate + CO2  (cytosol)
   Genes: BE96_RS27175

7. 2-hydroxyhepta-2,4-diene-1,7-dioate isomerase, EC 4.1.1.68
   2-Hydroxyhepta-2-4-dienedioate <=> 2-Oxohept-3-ene-1,7-dioate  (cytosol)
   Genes: BE96_RS27175

8. 2-oxo-hept-3-ene-1,7-dioate hydratase, EC 4.2.1.-
   2-Oxohept-3-ene-1,7-dioate + H2O => 2,4-Dihydroxyhept-2-enedioate  (cytosol)
   Genes: WP_001316061.1 or BE96_RS27155

9. 2,4-dihydroxyhept-2-ene-1,7-dioic acid aldolase, EC 4.1.2.52
   2,4-Dihydroxyhept-2-enedioate => Pyruvate + Succinic semialdehyde  (cytosol)
   Genes: BE96_RS27150 or WP_012602910.1

10. Dopachrome Tautomerase, EC 5.3.3.12
   L-dopachromate <=> 5,6-dihydroxyindole-2-carboxylate  (cytosol)
   Genes: WP_001428010.1

11. Arogenate dehydrogenase (NAD+), EC 1.3.1.43
   L-Arogenate + NAD+ <=> CO2 + NADH + L-tyrosine  (cytosol)
   Genes: 868183.3.3447_10_23.peg

12. 2-iminoacetate synthase
   S-Adenosyl-L-methionine + NADPH + L-tyrosine <=> 5-Deoxyadenosine + H+ + Iminoglycine + L-methionine + NADP+ + p-Cresol  (cytosol)
   Genes: 868183.3.4272.peg or 868183.3.4273.peg

13. Tyrosine Transaminase, EC 2.6.1.1, 2.6.1.5, 2.6.1.57, 2.6.1.9
   2-Oxoglutarate + L-tyrosine <=> 3-(4-hydroxyphenyl)pyruvate + L-glutamate  (cytosol)
   Genes: 868183.3.1123_16_21.peg or 868183.3.1123_16_21.peg or 868183.3.1914_21.peg or 868183.3.1915_21.peg or 868183.3.2709_20.peg or 868183.3.5038_16.peg or 868183.3.5435_21.peg

14. 4-Hydroxyphenylpyruvate:oxygen oxidoreductase (decarboxylating)
   2 3-(4-hydroxyphenyl)pyruvate + O2 => 2 4-hydroxyphenylacetate + 2 CO2  (cytosol)
   Genes: WP_000815362.1

15. 4-hydroxyphenylacetate,nadh[c]:oxygen oxidoreductase (3-hydroxylating), EC 1.14.13.3
   4-hydroxyphenylacetate + H+ + NADH + O2 => (3,4-dihydroxyphenyl)acetate + H2O + NAD+  (cytosol)
   Genes: BE96_RS27135

16. 3-Maleylpyruvate cis-trans-isomerase
   Maleylpyruvate <=> 3-Fumarylpyruvate  (cytosol)
   Genes: WP_000969393.1 or WP_000861334.1

17. prephenate dehydrogenase, EC 1.3.1.12
   NAD+ + Prephenate => 3-(4-hydroxyphenyl)pyruvate + CO2 + NADH  (cytosol)
   Genes: 868183.3.3447_10_23.peg

18. PrephenateNADP+ oxidoreductase(decarboxylating), EC 1.3.1.13
   NADP+ + Prephenate => 3-(4-hydroxyphenyl)pyruvate + CO2 + NADPH  (cytosol)
   Genes: BE96_RS17265

19. ATP:[protein]-L-tyrosine O-phosphotransferase (receptor-type)
   ATP + H+ + Protein tyrosine <=> Protein Tyrosine Phosphate + ADP  (cytosol)
   Genes: WP_001342291.1

20. Tyramine:Oxygen Oxidoreductase (Deaminating) (Flavin-Containing) (Cytosol), EC 1.4.3.21, 1.4.3.4, 1.4.9.2, 1.4.99.4
   H2O + O2 + Tyramine => (4-hydroxyphenyl)acetaldehyde + Hydrogen peroxide + Ammonium  (cytosol)
   Genes: BE96_RS09385

Subsystem: Tyrosine metabolism